D-Glutamine and D-glutamate metabolism in Streptococcus pneumoniae (strain Taiwan19F-14)
Subsystem of Path2Models BMID000000141024, a genome-scale metabolic model of Streptococcus pneumoniae (strain Taiwan19F-14). It holds 6 reactions and 14 genes.
The model assigns no subsystems; reactions are grouped by the KEGG pathway of their KEGG reaction, so a group may be only a fragment of its pathway. Arrows are two-way because the pipeline did not curate directions.

- H(+) + ADP + phosphate + UDP-N-acetylmuramoyl-L-alanyl-D-glutamate(4-) <=> UDP-N-acetylmuramoyl-L-alaninate(3-) + ATP + D-glutamate in the intracellular. UDP-N-acetylmuramoyl-L-alanine:D-glutamate ligase(ADP-forming) (EC 6.3.2.9), encoded by SPT_0710 or MetaCyc_GI07_701_MONOMER.
- L-glutamate <=> D-glutamate in the intracellular. glutamate racemase (EC 5.1.1.3), encoded by SPT_1798 or MetaCyc_GI07_1754_MONOMER.
- H(+) + UDP-N-acetylmuramoyl-L-alaninate(3-) + ADP + phosphate <=> ATP + L-alanine zwitterion + UDP-N-acetyl-alpha-D-muramate in the intracellular. UDP-N-acetylmuramate:L-alanine ligase (ADP-forming) (EC 6.3.2.8), encoded by SPT_1459 or MetaCyc_GI07_633_MONOMER or MetaCyc_GI07_1421_MONOMER.
- H2O + L-glutamine zwitterion <=> NH4(+) + L-glutamate in the intracellular. L-Glutamine amidohydrolase (EC 1.4.1.13, 1.4.7.1, 3.5.1.2, 3.5.1.38, 4.3.3.6, 6.3.5.4, 6.3.5.5), encoded by SPT_0539 or MetaCyc_GI07_793_MONOMER or MetaCyc_GI07_1281_MONOMER or MetaCyc_GI07_929_MONOMER or MetaCyc_GI07_930_MONOMER.
- H2O + NADP(+) + L-glutamate <=> H(+) + NH4(+) + 2-oxoglutarate + NADPH in the intracellular. L-Glutamate:NADP+ oxidoreductase (deaminating) (EC 1.4.1.13, 1.4.1.2, 1.4.1.3, 1.4.1.4), encoded by SPT_0923 or MetaCyc_GI07_901_MONOMER.
- H2O + NAD(+) + L-glutamate <=> H(+) + NADH(2-) + NH4(+) + 2-oxoglutarate in the intracellular. L-glutamate:NAD+ oxidoreductase (deaminating) (EC 1.4.1.2, 1.4.1.3, 1.4.1.4), encoded by SPT_0923.

Genes: SPT_0923, MetaCyc_GI07_901_MONOMER, SPT_1459, MetaCyc_GI07_633_MONOMER, MetaCyc_GI07_1421_MONOMER, SPT_0710, MetaCyc_GI07_701_MONOMER, SPT_1798, MetaCyc_GI07_1754_MONOMER, SPT_0539, MetaCyc_GI07_793_MONOMER, MetaCyc_GI07_1281_MONOMER, MetaCyc_GI07_929_MONOMER, MetaCyc_GI07_930_MONOMER